Tryptophan metabolism in an organism or community that the file does not name
Subsystem of imIsor_annotated (weilandtd/flux-transfomer), a genome-scale metabolic model of an organism or community that the file does not name. It holds 3 reactions.
The model file names no subsystems; reactions are grouped by the subsystem or pathway that their identifiers have in BiGG, VMH, KEGG or MetaCyc, so a group may be only a fragment of its pathway.

- oxygen + L-tryptophan => N-formyl-L-kynurenine in the cytosol. L Tryptophanoxygen 2 3 oxidoreductase  decyclizing (EC 1.13.11.11, 1.13.11.52), no gene assigned.
- N-formyl-L-kynurenine + H2O => L-kynurenine + formate + H+ in the cytosol. N Formyl L kynurenine amidohydrolase (EC 3.5.1.9), no gene assigned.
- L-kynurenine + H2O => L-alanine + anthranilate + H+ in the cytosol. Kynureninase (EC 3.7.1.3), no gene assigned.